Squalene and cholesterol synthesis in Oceanobacillus picturae strain S1
Subsystem of AGORA 1.03 Oceanobacillus picturae strain S1, a genome-scale metabolic model of Oceanobacillus picturae strain S1. It holds 6 reactions and 8 genes.

- 2 H+ + Hydroxymethylglutaryl-CoA + 2 NADH -> CoA + (R)-mevalonate + 2 NAD+ in the cytosol. Hydroxymethylglutaryl CoA reductase (ir), encoded by g.242144.CDS.2809.
- ATP + (R)-mevalonate -> (R)-5-phosphonatomevalonate(3-) + ADP + H+ in the cytosol. Mevalonate Kinase (ATP) Cytosol, encoded by g.242144.CDS.2941 or g.242144.CDS.1659.
- (R)-5-phosphonatomevalonate(3-) + ATP -> (R)-5-Diphosphomevalonate + ADP in the cytosol. Phosphomevalonate Kinase, Cytosol, encoded by g.242144.CDS.2695.
- (R)-5-Diphosphomevalonate + ATP -> ADP + CO2 + Isopentenyl diphosphate + phosphate in the cytosol. Diphosphomevalonate Decarboxylase, Cytosol, encoded by g.242144.CDS.2122.
- Isopentenyl diphosphate <-> Dimethylallyl diphosphate in the cytosol. Isopentenyl-Diphosphate D-Isomerase (EC 5.3.3.2), encoded by g.242144.CDS.1516 or g.242144.CDS.2369.
- CoA + H+ + Hydroxymethylglutaryl-CoA <-> Acetoacetyl-CoA + Acetyl-CoA + H2O in the cytosol. Hydroxymethylglutaryl CoA synthase (EC 2.3.3.10), encoded by g.242144.CDS.91.

Genes: g.242144.CDS.2122, g.242144.CDS.2809, g.242144.CDS.91, g.242144.CDS.1516, g.242144.CDS.2369, g.242144.CDS.2941, g.242144.CDS.1659, g.242144.CDS.2695